O-glycan degradation in Klebsiella pneumoniae VAKPC276
Subsystem of AGORA2 Klebsiella pneumoniae VAKPC276, a genome-scale metabolic model of Klebsiella pneumoniae VAKPC276, version 2.01. It holds 5 reactions and 7 genes.
Reactions are grouped by the subsystem they have in other AGORA2 strains.

reaction | equation | compartment | EC | gene rule | PMID
GD1b synthase | CMP-N-acetyl-beta-neuraminate(2-) + ganglioside GM1 <=> CMP + GD1b + H+ | cytoplasm | - | WP_004144656.1 or HK39_RS23550 | -
GD2 synthase | N-Acetyl-D-galactosaminyl-1,4-beta-N-acetylneuraminyl-2,3-alpha-D- galactosyl-1,4-beta-D-glucosylceramide + CMP-N-acetyl-beta-neuraminate(2-) <=> CMP + GD2 + H+ | cytoplasm | - | WP_004144656.1 or HK39_RS23550 | -
GQ1 synthase | CMP-N-acetyl-beta-neuraminate(2-) + GT1a <=> CMP + GQ1 + H+ | cytoplasm | - | WP_004144656.1 or HK39_RS23550 | -
GT1b synthase | CMP-N-acetyl-beta-neuraminate(2-) + N-acetylneuraminosyl-D-galactosyl-N-acetyl-D-galactosaminyl-(N-acetylneuraminosyl)-D-galactosyl-D-glucosylceramide dianion <=> CMP + GT1b + H+ | cytoplasm | - | WP_004144656.1 or HK39_RS23550 | -
Sialidase, Cytosol (Neu2) | GT1b + H2O => N-acetylneuraminate + GD1b | cytoplasm | - | HK39_RS15085 or HK39_RS08860 or HK39_RS02545 or WP_004151964.1 or WP_002912825.1 | -

Genes: WP_004144656.1, HK39_RS23550, HK39_RS15085, HK39_RS08860, HK39_RS02545, WP_004151964.1, WP_002912825.1